Retinol metabolism in Thermotoga naphthophila (strain ATCC BAA-489 / DSM 13996 / JCM 10882 / RKU-10)
Subsystem of Path2Models BMID000000140794, a genome-scale metabolic model of Thermotoga naphthophila (strain ATCC BAA-489 / DSM 13996 / JCM 10882 / RKU-10). It holds 3 reactions and 2 genes.
The model assigns no subsystems; reactions are grouped by the KEGG pathway of their KEGG reaction, so a group may be only a fragment of its pathway. Arrows are two-way because the pipeline did not curate directions.

reaction | equation | compartment | EC | gene rule | PMID
MNXR4592_i: retinol:NAD+ oxidoreductase | H(+) + NADH(2-) + retinal <-> all-trans-retinol + NAD(+) | intracellular | 1.1.1.1, 1.1.1.105 | Tnap_0741 | -
MNXR4593_i: retinol: NADP+ oxidoreductase | H(+) + retinal + NADPH <-> all-trans-retinol + NADP(+) | intracellular | 1.1.1.-, 1.1.1.105, 1.1.1.300 | Tnap_0741 | -
MNXR6164_i: retinyl-palmitate palmitohydrolase | H2O + all-trans-retinyl palmitate <-> H(+) + palmitate + all-trans-retinol | intracellular | 3.1.1.-, 3.1.1.1, 3.1.1.13, 3.1.1.21, 3.1.1.3, 3.1.1.64 | MetaCyc_GC5O_680_MONOMER | -